Atrazine degradation in Corynebacterium pseudotuberculosis (strain FRC41)
Subsystem of Path2Models BMID000000140780, a genome-scale metabolic model of Corynebacterium pseudotuberculosis (strain FRC41). It holds 1 reaction and 8 genes.
The model assigns no subsystems; reactions are grouped by the KEGG pathway of their KEGG reaction, so a group may be only a fragment of its pathway. Arrows are two-way because the pipeline did not curate directions.

reaction | equation | compartment | EC | gene rule | PMID
MNXR5297_i: Urea amidohydrolase | 2 H(+) + urea + H2O <-> CO(2) + 2 NH4(+) | intracellular | 3.5.1.5 | cpfrc_01925 or cpfrc_01926 or cpfrc_01927 or MetaCyc_GH5Y_1978_MONOMER or MetaCyc_GH5Y_1981_MONOMER or MetaCyc_GH5Y_1982_MONOMER or MetaCyc_GH5Y_1983_MONOMER or MetaCyc_GH5Y_1984_MONOMER | -